One subsystem of iTcru (maureencarey/paradigm), a genome-scale metabolic model of an organism or community that the file does not name: 5 reactions.
The model file names no subsystems; reactions are grouped by the subsystem or pathway that their identifiers have in BiGG, VMH, KEGG or MetaCyc, so a group may be only a fragment of its pathway.

reaction | equation | compartment | EC | gene rule | PMID
Ap5A hydrolase | P1,P5-Bis(5'-adenosyl) pentaphosphate + H2O → ADP + ATP + 2 H+ | cytoplasm | 3.6.1.61 | - | -
Gp4G hydrolase | P1,P4-Bis(5'-guanosyl) tetraphosphate + H2O → 2 GDP + 2 H+ | cytoplasm | - | - | -
Ap4A hydrolase | P1,P4-Bis(5'-adenosyl) tetraphosphate + H2O → 2 ADP + 2 H+ | cytoplasm | 3.6.1.41 | - | -
Adenylate kinase | AMP + ATP ⇌ 2 ADP | cytoplasm | 2.7.4.3 | - | -
ADPribose diphosphatase | ADPribose + H2O → AMP + 2 H+ + Alpha-D-Ribose 5-phosphate | cytoplasm | 3.6.1.13 | - | -

Subsystem: Nucleotide Salvage Pathway